Microbial metabolism in diverse environments - Streptomyces davaonensis (part 3 of 3)
KEGG pathway sdv01120
Organism: Streptomyces davaonensis (Prokaryotes > Bacteria > Actinomycetota > Streptomyces)
Genes are placed on KEGG's reference pathway by orthology. The organism may not use every step.

[Further reactions]
  Ethanol <=> Acetaldehyde. Ethanol + NAD+ <=> Acetaldehyde + NADH + H+ (R00754, EC 1.1.1.1). Catalysed by S-(hydroxymethyl)glutathione dehydrogenase / alcohol dehydrogenase: BN159_6094, BN159_6863; alcohol dehydrogenase, propanol-preferring: BN159_8127, adhA (BN159_8266).
  D-Fructose 1-phosphate <=> Glycerone phosphate. D-Fructose 1-phosphate <=> Glycerone phosphate + D-Glyceraldehyde (R02568, EC 4.1.2.13). Catalysed by fructose-bisphosphate aldolase, class II: fba, BN159_7889.
  alpha-D-Glucose <=> beta-D-Glucose (R01602, EC 5.1.3.3). Catalysed by aldose 1-epimerase: BN159_4216, mro (BN159_5942), BN159_5961.
  D-Glucono-1,5-lactone <=> D-Gluconic acid. D-Glucono-1,5-lactone + H2O <=> D-Gluconic acid (R01519, EC 3.1.1.17). Catalysed by gluconolactonase: BN159_0814.
  beta-D-Glucose <=> beta-D-Glucose 6-phosphate. ATP + beta-D-Glucose <=> ADP + beta-D-Glucose 6-phosphate (R01600, EC 2.7.1.2). Catalysed by glucokinase: BN159_2040, BN159_4879, glkA (BN159_6308), BN159_7842.
  beta-D-Glucose <=> beta-D-Glucose 6-phosphate. Polyphosphate + beta-D-Glucose <=> Polyphosphate + beta-D-Glucose 6-phosphate (R02187, EC 2.7.1.63). Catalysed by polyphosphate glucokinase: ppgK (BN159_3341).
  alpha-D-Glucose <=> alpha-D-Glucose 6-phosphate. ATP + alpha-D-Glucose <=> ADP + alpha-D-Glucose 6-phosphate (R01786, EC 2.7.1.2). Catalysed by glucokinase: BN159_2040, BN159_4879, glkA, BN159_7842.
  alpha-D-Glucose <=> alpha-D-Glucose 6-phosphate. Polyphosphate + alpha-D-Glucose <=> Polyphosphate + alpha-D-Glucose 6-phosphate (R02189, EC 2.7.1.63). Catalysed by polyphosphate glucokinase: ppgK.
  D-Glucose 1-phosphate <=> alpha-D-Glucose 6-phosphate (R00959, EC 5.4.2.2). Catalysed by phosphoglucomutase: celB3 (BN159_1225).
  Butanal <=> Butanoyl-CoA. Butanal + CoA + NAD+ <=> Butanoyl-CoA + NADH + H+ (R01172, EC 1.2.1.10). Catalysed by acetaldehyde dehydrogenase: BN159_1389.
  Butanoyl-CoA <=> Crotonoyl-CoA. Butanoyl-CoA + NADP+ <=> Crotonoyl-CoA + NADPH + H+ (R09738, EC 1.3.1.86). Catalysed by crotonyl-CoA reductase: BN159_0687, BN159_1952.
  myo-Inositol <=> 2,4,6/3,5-Pentahydroxycyclohexanone. myo-Inositol + NAD+ <=> 2,4,6/3,5-Pentahydroxycyclohexanone + NADH + H+ (R01183, EC 1.1.1.18). Catalysed by myo-inositol 2-dehydrogenase / D-chiro-inositol 1-dehydrogenase: BN159_1535, iolG (BN159_1537), BN159_2045.
  2,4,6/3,5-Pentahydroxycyclohexanone <=> 3D-3,5/4-Trihydroxycyclohexane-1,2-dione. 2,4,6/3,5-Pentahydroxycyclohexanone <=> 3D-3,5/4-Trihydroxycyclohexane-1,2-dione + H2O (R02782, EC 4.2.1.44). Catalysed by inosose dehydratase: iolE (BN159_1158), BN159_1538.
  3D-3,5/4-Trihydroxycyclohexane-1,2-dione <=> 5-Deoxy-D-glucuronate. 3D-3,5/4-Trihydroxycyclohexane-1,2-dione + H2O <=> 5-Deoxy-D-glucuronate (R08603, EC 3.7.1.22). Catalysed by 3D-(3,5/4)-trihydroxycyclohexane-1,2-dione acylhydrolase (decyclizing): iolD2 (BN159_5564).
  5-Deoxy-D-glucuronate <=> 2-Deoxy-5-keto-D-gluconic acid (R08503, EC 5.3.1.30). Catalysed by 5-deoxy-glucuronate isomerase: BN159_5563.
  2-Deoxy-5-keto-D-gluconic acid <=> 2-Deoxy-5-keto-D-gluconic acid 6-phosphate. 2-Deoxy-5-keto-D-gluconic acid + ATP <=> 2-Deoxy-5-keto-D-gluconic acid 6-phosphate + ADP (R05661, EC 2.7.1.92). Catalysed by 5-dehydro-2-deoxygluconokinase: iolC1 (BN159_5561).
  Benzoyl phosphate <=> Benzoate. Benzoyl phosphate + H2O <=> Benzoate + Orthophosphate (R01421, EC 3.6.1.7). Catalysed by acylphosphatase: BN159_2817.
  Cholesterol <=> Cholest-4-en-3-one. Cholesterol + Oxygen <=> Cholest-4-en-3-one + Hydrogen peroxide (R01459, EC 1.1.3.6). Catalysed by cholesterol oxidase: choD (BN159_3636), choA (BN159_6302).
  Cholest-4-en-3-one <=> Delta4-Dafachronic acid. Cholest-4-en-3-one + 6 Reduced ferredoxin + 6 H+ + 3 Oxygen <=> Delta4-Dafachronic acid + 6 Oxidized ferredoxin + 4 H2O (R11357, EC 1.14.15.29). Catalysed by cholest-4-en-3-one 26-monooxygenase: cyp125 (BN159_6030).
  Delta4-Dafachronic acid <=> (25S)-3-Oxocholest-4-en-26-oyl-CoA. ATP + Delta4-Dafachronic acid + CoA <=> AMP + Diphosphate + (25S)-3-Oxocholest-4-en-26-oyl-CoA (R10770, EC 6.2.1.42). Catalysed by 3-oxocholest-4-en-26-oate---CoA ligase: fadD19 (BN159_8179).
  (25S)-3-Oxocholest-4-en-26-oyl-CoA <=> 3-Oxocholest-4,24-dien-26-oyl-CoA. (25S)-3-Oxocholest-4-en-26-oyl-CoA + Acceptor <=> 3-Oxocholest-4,24-dien-26-oyl-CoA + Reduced acceptor (R13463, EC 1.3.99.-). Catalysed by 3-oxocholest-4-en-26-oyl-CoA dehydrogenase alpha subunit: BN159_8149; 3-oxocholest-4-en-26-oyl-CoA dehydrogenase beta subunit: BN159_4416.
  (25R)-3-Oxocholest-4-en-26-oate <=> (25R)-3-Oxocholest-4-en-26-oyl-CoA. (25R)-3-Oxocholest-4-en-26-oate + ATP + CoA <=> (25R)-3-Oxocholest-4-en-26-oyl-CoA + AMP + Diphosphate (R13461, EC 6.2.1.42). Catalysed by 3-oxocholest-4-en-26-oate---CoA ligase: fadD19.
  Pyridoxine <=> Pyridoxal. Pyridoxine + NADP+ <=> Pyridoxal + NADPH + H+ (R01708, EC 1.1.1.65). Catalysed by pyridoxine 4-dehydrogenase: ydbC1 (BN159_1341), ydbC3 (BN159_5052).
  Pyridoxamine <=> Pyridoxal. Pyridoxamine + H2O + Oxygen <=> Pyridoxal + Ammonia + Hydrogen peroxide (R01710, EC 1.4.3.5). Catalysed by pyridoxamine 5'-phosphate oxidase: pdxH (BN159_4953), BN159_4997.
  Pyridoxine <=> Pyridoxal. Pyridoxine + Oxygen <=> Pyridoxal + Hydrogen peroxide (R01711, EC 1.4.3.5). Catalysed by pyridoxamine 5'-phosphate oxidase: pdxH, BN159_4997.
  L-Homoserine <=> O-Phospho-L-homoserine. ATP + L-Homoserine <=> ADP + O-Phospho-L-homoserine (R01771, EC 2.7.1.39). Catalysed by homoserine kinase: thrB (BN159_3056).
  O-Phospho-L-homoserine <=> L-Threonine. O-Phospho-L-homoserine + H2O <=> L-Threonine + Orthophosphate (R01466, EC 4.2.3.1). Catalysed by threonine synthase: thrC (BN159_3057), BN159_4885.
  L-Threonine <=> Glycine. L-Threonine <=> Glycine + Acetaldehyde (R00751, EC 4.1.2.48). Catalysed by threonine aldolase: ltaE (BN159_7828).
  L-Homoserine <=> L-Aspartate 4-semialdehyde. L-Homoserine + NAD+ <=> L-Aspartate 4-semialdehyde + NADH + H+ (R01773, EC 1.1.1.3). Catalysed by homoserine dehydrogenase: hom (BN159_3058).
  L-Homoserine <=> L-Aspartate 4-semialdehyde. L-Homoserine + NADP+ <=> L-Aspartate 4-semialdehyde + NADPH + H+ (R01775, EC 1.1.1.3). Catalysed by homoserine dehydrogenase: hom.
  Androstenedione <=> Androsta-1,4-diene-3,17-dione. Androstenedione + Acceptor <=> Androsta-1,4-diene-3,17-dione + Reduced acceptor (R09884, EC 1.3.99.4). Catalysed by 3-oxosteroid 1-dehydrogenase: kstD (BN159_3882).
  Links 3-Hydroxy-5,9,17-trioxo-4,5:9,10-disecoandrosta-1(10),2-dien-4-oate and 3-[(3aS,4S,7aS)-7a-Methyl-1,5-dioxo-octahydro-1H-inden-4-yl]propanoate. 3-Hydroxy-5,9,17-trioxo-4,5:9,10-disecoandrosta-1(10),2-dien-4-oate + H2O <=> 3-[(3aS,4S,7aS)-7a-Methyl-1,5-dioxo-octahydro-1H-inden-4-yl]propanoate + (2Z,4Z)-2-Hydroxyhexa-2,4-dienoate (R09883, EC 3.7.1.17). Catalysed by 4,5:9,10-diseco-3-hydroxy-5,9,17-trioxoandrosta-1(10),2-diene-4-oate hydrolase: BN159_8214.
  3-[(3aS,4S,7aS)-7a-Methyl-1,5-dioxo-octahydro-1H-inden-4-yl]propanoate <=> 3-[(3aS,4S,7aS)-7a-Methyl-1,5-dioxo-octahydro-1H-inden-4-yl]propanoyl-CoA. ATP + 3-[(3aS,4S,7aS)-7a-Methyl-1,5-dioxo-octahydro-1H-inden-4-yl]propanoate + CoA <=> AMP + Diphosphate + 3-[(3aS,4S,7aS)-7a-Methyl-1,5-dioxo-octahydro-1H-inden-4-yl]propanoyl-CoA (R10769, EC 6.2.1.41). Catalysed by HIP---CoA ligase: fadD16 (BN159_5012).
  Pectin <=> Pectate. Pectin + n H2O <=> n Methanol + Pectate (R02362, EC 3.1.1.11). Catalysed by pectinesterase: BN159_6623, BN159_6624.
  Pectate <=> 4-(4-Deoxy-alpha-D-gluc-4-enuronosyl)-D-galacturonate. Pectate <=> 4-(4-Deoxy-alpha-D-gluc-4-enuronosyl)-D-galacturonate + Pectate (R02361, EC 4.2.2.2). Catalysed by pectate lyase: pel (BN159_6622), BN159_7504; pectate lyase: BN159_6628, BN159_7812.
  L-Rhamnose <=> L-Rhamnulose (R02437, EC 5.3.1.14). Catalysed by L-rhamnose isomerase / sugar isomerase: BN159_1127.
  L-Rhamnulose <=> L-Rhamnulose 1-phosphate. ATP + L-Rhamnulose <=> ADP + L-Rhamnulose 1-phosphate (R03014, EC 2.7.1.5). Catalysed by rhamnulokinase: rhaB (BN159_1129).
  L-Rhamnonate <=> 2-Dehydro-3-deoxy-L-rhamnonate. L-Rhamnonate <=> 2-Dehydro-3-deoxy-L-rhamnonate + H2O (R03774, EC 4.2.1.90). Catalysed by L-rhamnonate dehydratase: BN159_7700.
  epsilon-Caprolactone <=> 6-Hydroxyhexanoic acid. epsilon-Caprolactone + H2O <=> 6-Hydroxyhexanoic acid (R03751, EC 3.1.1.17). Catalysed by gluconolactonase: BN159_0814.
  N-Succinyl-LL-2,6-diaminoheptanedioate <=> LL-2,6-Diaminoheptanedioate. N-Succinyl-LL-2,6-diaminoheptanedioate + H2O <=> Succinate + LL-2,6-Diaminoheptanedioate (R02734, EC 3.5.1.18). Catalysed by succinyl-diaminopimelate desuccinylase: BN159_0043, dapE (BN159_3271).
  LL-2,6-Diaminoheptanedioate <=> meso-2,6-Diaminoheptanedioate (R02735, EC 5.1.1.7). Catalysed by diaminopimelate epimerase: dapF (BN159_2655).
  meso-2,6-Diaminoheptanedioate <=> L-Lysine. meso-2,6-Diaminoheptanedioate <=> L-Lysine + CO2 (R00451, EC 4.1.1.20). Catalysed by diaminopimelate decarboxylase: lysA1 (BN159_0731), lysA3 (BN159_3059), BN159_5213.
  L-Fuculose 1-phosphate <=> (S)-Lactaldehyde + Glycerone phosphate. L-Fuculose 1-phosphate <=> Glycerone phosphate + (S)-Lactaldehyde (R02262, EC 4.1.2.17). Catalysed by L-fuculose-phosphate aldolase: BN159_6679.
  D-Fructose <=> D-Fructose 1-phosphate. Protein N(pi)-phospho-L-histidine + D-Fructose <=> Protein histidine + D-Fructose 1-phosphate (R03232, EC 2.7.1.202). Catalysed by fructose PTS system EIIBC or EIIC component: fruA (BN159_5069).
  2-Carboxy-2,5-dihydro-5-oxofuran-2-acetate <=> 3-Carboxy-cis,cis-muconate (R03307, EC 5.5.1.2). Catalysed by 3-carboxy-cis,cis-muconate cycloisomerase: pcaB1 (BN159_1724).
  2-Carboxy-2,5-dihydro-5-oxofuran-2-acetate <=> 2-Oxo-2,3-dihydrofuran-5-acetate. 2-Carboxy-2,5-dihydro-5-oxofuran-2-acetate <=> 2-Oxo-2,3-dihydrofuran-5-acetate + CO2 (R03470, EC 4.1.1.44). Catalysed by 4-carboxymuconolactone decarboxylase: BN159_4618; 3-oxoadipate enol-lactonase / 4-carboxymuconolactone decarboxylase: BN159_1725, BN159_2030.
  D-Allose 6-phosphate <=> D-Allulose 6-phosphate (R09030, EC 5.3.1.6). Catalysed by ribose 5-phosphate isomerase B: rpiB, BN159_7567.
  3-Hydroxy-3-(4-methylpent-3-en-1-yl)glutaryl-CoA <=> 7-Methyl-3-oxo-6-octenoyl-CoA. 3-Hydroxy-3-(4-methylpent-3-en-1-yl)glutaryl-CoA <=> 7-Methyl-3-oxo-6-octenoyl-CoA + Acetate (R08090, EC 4.1.3.4). Catalysed by hydroxymethylglutaryl-CoA lyase: BN159_5500.
  7-Methyl-3-oxo-6-octenoyl-CoA <=> 5-Methylhex-4-enoyl-CoA + Acetyl-CoA. 7-Methyl-3-oxo-6-octenoyl-CoA + CoA <=> 5-Methylhex-4-enoyl-CoA + Acetyl-CoA (R08091, EC 2.3.1.16). Catalysed by acetyl-CoA acyltransferase: phaA, pcaF3, paaJ3, fadA3.
  (2E)-5-Methylhexa-2,4-dienoyl-CoA <=> 3-Hydroxy-5-methylhex-4-enoyl-CoA. (2E)-5-Methylhexa-2,4-dienoyl-CoA + H2O <=> 3-Hydroxy-5-methylhex-4-enoyl-CoA (R08093, EC 4.2.1.17). Catalysed by enoyl-CoA hydratase: BN159_1500, BN159_2949, BN159_4951, echA13, echA19; 3-hydroxyacyl-CoA dehydrogenase / enoyl-CoA hydratase / 3-hydroxybutyryl-CoA epimerase: BN159_1689.
  3-Hydroxy-5-methylhex-4-enoyl-CoA <=> 5-Methyl-3-oxo-4-hexenoyl-CoA. 3-Hydroxy-5-methylhex-4-enoyl-CoA + NAD+ <=> 5-Methyl-3-oxo-4-hexenoyl-CoA + NADH + H+ (R08094, EC 1.1.1.35). Catalysed by 3-hydroxyacyl-CoA dehydrogenase / enoyl-CoA hydratase / 3-hydroxybutyryl-CoA epimerase: BN159_1689.
  5-Methyl-3-oxo-4-hexenoyl-CoA <=> 3-Methylcrotonyl-CoA. 5-Methyl-3-oxo-4-hexenoyl-CoA + CoA <=> 3-Methylcrotonyl-CoA + Acetyl-CoA (R08095, EC 2.3.1.16). Catalysed by acetyl-CoA acyltransferase: phaA, pcaF3, paaJ3, fadA3.
  2-Chloromaleylacetate <=> 2-Maleylacetate. 2-Chloromaleylacetate + NADH <=> 2-Maleylacetate + NAD+ + Cl- (R05355, EC 1.3.1.32). Catalysed by maleylacetate reductase: tfdF.
  O-Phospho-L-serine <=> 3-Phosphonooxypyruvate. O-Phospho-L-serine + 2-Oxoglutarate <=> 3-Phosphonooxypyruvate + L-Glutamate (R04173, EC 2.6.1.52). Catalysed by phosphoserine aminotransferase: serC (BN159_4932).
  2,3,4,5-Tetrahydrodipicolinate <=> (2S,4S)-4-Hydroxy-2,3,4,5-tetrahydrodipicolinate. 2,3,4,5-Tetrahydrodipicolinate + NAD+ + H2O <=> (2S,4S)-4-Hydroxy-2,3,4,5-tetrahydrodipicolinate + NADH + H+ (R04198, EC 1.17.1.8). Catalysed by 4-hydroxy-tetrahydrodipicolinate reductase: dapB (BN159_2709).
  2,3,4,5-Tetrahydrodipicolinate <=> (2S,4S)-4-Hydroxy-2,3,4,5-tetrahydrodipicolinate. 2,3,4,5-Tetrahydrodipicolinate + NADP+ + H2O <=> (2S,4S)-4-Hydroxy-2,3,4,5-tetrahydrodipicolinate + NADPH + H+ (R04199, EC 1.17.1.8). Catalysed by 4-hydroxy-tetrahydrodipicolinate reductase: dapB.
  Protoanemonin <=> cis-Acetylacrylate. Protoanemonin + H2O <=> cis-Acetylacrylate (R05510, EC 3.1.1.45). Catalysed by carboxymethylenebutenolidase: BN159_0801, BN159_4617.
  2-Bromomaleylacetate <=> 2-Maleylacetate. 2-Bromomaleylacetate + NADH + H+ <=> 2-Maleylacetate + NAD+ + Bromide (R07781, EC 1.3.1.32). Catalysed by maleylacetate reductase: tfdF.
  2,3,4,5-Tetrahydrodipicolinate <=> N-Succinyl-2-L-amino-6-oxoheptanedioate. Succinyl-CoA + 2,3,4,5-Tetrahydrodipicolinate + H2O <=> CoA + N-Succinyl-2-L-amino-6-oxoheptanedioate (R04365, EC 2.3.1.117). Catalysed by 2,3,4,5-tetrahydropyridine-2,6-dicarboxylate N-succinyltransferase: BN159_6575.
  N-Succinyl-LL-2,6-diaminoheptanedioate <=> N-Succinyl-2-L-amino-6-oxoheptanedioate. N-Succinyl-LL-2,6-diaminoheptanedioate + 2-Oxoglutarate <=> N-Succinyl-2-L-amino-6-oxoheptanedioate + L-Glutamate (R04475, EC 2.6.1.17). Catalysed by acetylornithine/N-succinyldiaminopimelate aminotransferase: argD (BN159_7005); N-succinyldiaminopimelate aminotransferase: ybdL (BN159_4221).
  cis-4-Carboxymethylenebut-2-en-4-olide <=> 2-Maleylacetate. cis-4-Carboxymethylenebut-2-en-4-olide + H2O <=> 2-Maleylacetate (R03893, EC 3.1.1.45). Catalysed by carboxymethylenebutenolidase: BN159_0801, BN159_4617.
  Parathion <=> Paraoxon. Parathion + [Reduced NADPH---hemoprotein reductase] + Oxygen <=> Paraoxon + [Oxidized NADPH---hemoprotein reductase] + Sulfur + H2O (R05259, EC 1.14.14.1). Catalysed by cytochrome P450 / NADPH-cytochrome P450 reductase: cypD (BN159_1745).
  Chloroacetaldehyde <=> Chloroacetic acid. Chloroacetaldehyde + NAD+ + H2O <=> Chloroacetic acid + NADH + H+ (R05286, EC 1.2.1.3). Catalysed by aldehyde dehydrogenase (NAD+): dhaS, yfmT, BN159_6072, BN159_6862.
  trans-3-Chloro-2-propene-1-ol <=> trans-3-Chloroallyl aldehyde. trans-3-Chloro-2-propene-1-ol + NAD+ <=> trans-3-Chloroallyl aldehyde + NADH + H+ (R05233, EC 1.1.1.1). Catalysed by S-(hydroxymethyl)glutathione dehydrogenase / alcohol dehydrogenase: BN159_6094, BN159_6863; alcohol dehydrogenase, propanol-preferring: BN159_8127, adhA.
  trans-3-Chloroallyl aldehyde <=> trans-3-Chloroacrylic acid. trans-3-Chloroallyl aldehyde + H2O <=> trans-3-Chloroacrylic acid + 2 H+ (R05237, EC 1.2.1.3). Catalysed by aldehyde dehydrogenase (NAD+): dhaS, yfmT, BN159_6072, BN159_6862.
  cis-3-Chloro-2-propene-1-ol <=> cis-3-Chloroallyl aldehyde. cis-3-Chloro-2-propene-1-ol + NAD+ <=> cis-3-Chloroallyl aldehyde + NADH + H+ (R05234, EC 1.1.1.1). Catalysed by S-(hydroxymethyl)glutathione dehydrogenase / alcohol dehydrogenase: BN159_6094, BN159_6863; alcohol dehydrogenase, propanol-preferring: BN159_8127, adhA.
  cis-3-Chloroallyl aldehyde <=> cis-3-Chloroacrylic acid. cis-3-Chloroallyl aldehyde + H2O <=> cis-3-Chloroacrylic acid + 2 H+ (R05238, EC 1.2.1.3). Catalysed by aldehyde dehydrogenase (NAD+): dhaS, yfmT, BN159_6072, BN159_6862.
  2,4-Dichlorophenol <=> 3,5-Dichlorocatechol. 2,4-Dichlorophenol + Oxygen + NADPH + H+ <=> 3,5-Dichlorocatechol + NADP+ + H2O (R03997, EC 1.14.13.20). Catalysed by 2,4-dichlorophenol 6-monooxygenase: BN159_1741.
  Benzoylacetyl-CoA <=> Benzoyl-CoA. Benzoylacetyl-CoA + CoA <=> Benzoyl-CoA + Acetyl-CoA (R05506, EC 2.3.1.16). Catalysed by acetyl-CoA acyltransferase: phaA, pcaF3, paaJ3, fadA3.
  3-(3-Hydroxyphenyl)propanoic acid <=> 3-(2,3-Dihydroxyphenyl)propanoate. 3-(3-Hydroxyphenyl)propanoic acid + Oxygen + NADH + H+ <=> 3-(2,3-Dihydroxyphenyl)propanoate + H2O + NAD+ (R06786, EC 1.14.13.127). Catalysed by 3-(3-hydroxy-phenyl)propionate hydroxylase: BN159_1386, BN159_1743, BN159_2675, BN159_8213.
  Phenylpropanoate <=> cis-3-(Carboxy-ethyl)-3,5-cyclo-hexadiene-1,2-diol. Phenylpropanoate + Oxygen + NADH + H+ <=> cis-3-(Carboxy-ethyl)-3,5-cyclo-hexadiene-1,2-diol + NAD+ (R06782, EC 1.14.12.19). Catalysed by 3-phenylpropionate/trans-cinnamate dioxygenase ferredoxin reductase component: BN159_5856, fprE; 3-phenylpropionate/trans-cinnamate dioxygenase ferredoxin component: BN159_6567, nirD.
  4-Chlorophenol <=> 4-Chlorocatechol. 4-Chlorophenol + Oxygen + NADPH + H+ <=> 4-Chlorocatechol + NADP+ + H2O (R05441, EC 1.14.13.20). Catalysed by 2,4-dichlorophenol 6-monooxygenase: BN159_1741.
  cis-2-Chloro-4-carboxymethylenebut-2-en-1,4-olide <=> 2-Chloromaleylacetate. cis-2-Chloro-4-carboxymethylenebut-2-en-1,4-olide + H2O <=> 2-Chloromaleylacetate (R05511, EC 3.1.1.45). Catalysed by carboxymethylenebutenolidase: BN159_0801, BN159_4617.
  trans-4-Carboxymethylenebut-2-en-4-olide <=> 2-Maleylacetate. trans-4-Carboxymethylenebut-2-en-4-olide + H2O <=> 2-Maleylacetate (R06838, EC 3.1.1.45). Catalysed by carboxymethylenebutenolidase: BN159_0801, BN159_4617.
  2,5-Dichloro-carboxymethylenebut-2-en-4-olide <=> 2,5-Dichloro-4-oxohex-2-enedioate. 2,5-Dichloro-carboxymethylenebut-2-en-4-olide + H2O <=> 2,5-Dichloro-4-oxohex-2-enedioate (R06835, EC 3.1.1.45). Catalysed by carboxymethylenebutenolidase: BN159_0801, BN159_4617.
  2,5-Dichloro-4-oxohex-2-enedioate <=> 2-Chloro-3-oxoadipate. 2,5-Dichloro-4-oxohex-2-enedioate + 2 NADH + 2 H+ <=> 2-Chloro-3-oxoadipate + Hydrochloric acid + 2 NAD+ (R06848, EC 1.3.1.32). Catalysed by maleylacetate reductase: tfdF.
  1-Hydroxymethylnaphthalene <=> 1-Naphthaldehyde. 1-Hydroxymethylnaphthalene + NAD+ <=> 1-Naphthaldehyde + NADH + H+ (R06917, EC 1.1.1.1). Catalysed by S-(hydroxymethyl)glutathione dehydrogenase / alcohol dehydrogenase: BN159_6094, BN159_6863; alcohol dehydrogenase, propanol-preferring: BN159_8127, adhA.
  (2-Naphthyl)methanol <=> 2-Naphthaldehyde. (2-Naphthyl)methanol + NAD+ <=> 2-Naphthaldehyde + NADH + H+ (R06927, EC 1.1.1.1). Catalysed by S-(hydroxymethyl)glutathione dehydrogenase / alcohol dehydrogenase: BN159_6094, BN159_6863; alcohol dehydrogenase, propanol-preferring: BN159_8127, adhA.
  2-Phenylacetamide <=> Phenylacetic acid. 2-Phenylacetamide + H2O <=> Phenylacetic acid + Ammonia (R02540, EC 3.5.1.4). Catalysed by amidase: amiA2, BN159_1462.
  Benzamide <=> Benzoate. Benzamide + H2O <=> Benzoate + Ammonia (R05590, EC 3.5.1.4). Catalysed by amidase: amiA2, BN159_1462.
  2,4-Diamino-6-nitrotoluene <=> 2,4-Diamino-6-hydroxylaminotoluene (R08034, EC 1.12.99.6). Catalysed by hydrogenase large subunit: BN159_0909; hydrogenase small subunit: BN159_0908.
  5-Fluoromuconolactone <=> 2-Maleylacetate. 5-Fluoromuconolactone + H2O <=> 2-Maleylacetate + Hydrofluoric acid (R08120, EC 3.1.1.45). Catalysed by carboxymethylenebutenolidase: BN159_0801, BN159_4617.
  4-Fluoromuconolactone <=> 2-Maleylacetate. 4-Fluoromuconolactone + H2O <=> 2-Maleylacetate + Hydrofluoric acid (R08121, EC 3.1.1.45). Catalysed by carboxymethylenebutenolidase: BN159_0801, BN159_4617.
  L-Fucose <=> L-Fucono-1,5-lactone. L-Fucose + NAD+ <=> L-Fucono-1,5-lactone + NADH + H+ (R08926, EC 1.1.1.122). Catalysed by D-threo-aldose 1-dehydrogenase: BN159_1445, BN159_1634, BN159_1652.
  L-Fucono-1,5-lactone <=> L-Fuconate. L-Fucono-1,5-lactone + H2O <=> L-Fuconate (R10689, EC 3.1.1.120). Catalysed by L-fucono-1,5-lactonase: BN159_1443.
  L-Fuconate <=> 2-Dehydro-3-deoxy-L-fuconate. L-Fuconate <=> 2-Dehydro-3-deoxy-L-fuconate + H2O (R03688, EC 4.2.1.68). Catalysed by L-fuconate dehydratase: BN159_1447, enosf1 (BN159_1628).
  2,3,5-Trichlorodienelactone <=> 2,3,5-Trichloromaleylacetate. 2,3,5-Trichlorodienelactone + H2O <=> 2,3,5-Trichloromaleylacetate (R09136, EC 3.1.1.45). Catalysed by carboxymethylenebutenolidase: BN159_0801, BN159_4617.
  2,3,5-Trichloromaleylacetate <=> 2,4-Dichloro-3-oxoadipate. 2,3,5-Trichloromaleylacetate + 2 NADH + 2 H+ <=> 2,4-Dichloro-3-oxoadipate + 2 NAD+ + Hydrochloric acid (R09137, EC 1.3.1.32). Catalysed by maleylacetate reductase: tfdF.
  2,3,5-Trichloromaleylacetate <=> 2,4-Dichloro-3-oxoadipate. 2,3,5-Trichloromaleylacetate + 2 NADPH + 2 H+ <=> 2,4-Dichloro-3-oxoadipate + 2 NADP+ + Hydrochloric acid (R09138, EC 1.3.1.32). Catalysed by maleylacetate reductase: tfdF.
  3-Chloro-2-methyldienelactone <=> 3-Chloro-2-methylmaleylacetate. 3-Chloro-2-methyldienelactone + H2O <=> 3-Chloro-2-methylmaleylacetate (R09220, EC 3.1.1.45). Catalysed by carboxymethylenebutenolidase: BN159_0801, BN159_4617.
  2-Chloro-5-methyl-cis-dienelactone <=> 2-Chloro-5-methylmaleylacetate. 2-Chloro-5-methyl-cis-dienelactone + H2O <=> 2-Chloro-5-methylmaleylacetate (R09222, EC 3.1.1.45). Catalysed by carboxymethylenebutenolidase: BN159_0801, BN159_4617.
  2-Chloro-5-methylmaleylacetate <=> 5-Methylmaleylacetate. 2-Chloro-5-methylmaleylacetate + NADH + H+ <=> 5-Methylmaleylacetate + NAD+ + Hydrochloric acid (R09223, EC 1.3.1.32). Catalysed by maleylacetate reductase: tfdF.
  5-Methylmaleylacetate <=> 2-Methyl-3-oxoadipate. 5-Methylmaleylacetate + NADH + H+ <=> 2-Methyl-3-oxoadipate + NAD+ (R09224, EC 1.3.1.32). Catalysed by maleylacetate reductase: tfdF.
  1D-chiro-Inositol <=> 1-Keto-D-chiro-inositol. 1D-chiro-Inositol + NAD+ <=> 1-Keto-D-chiro-inositol + NADH + H+ (R09951, EC 1.1.1.369). Catalysed by myo-inositol 2-dehydrogenase / D-chiro-inositol 1-dehydrogenase: BN159_1535, iolG, BN159_2045.
  Methanesulfonic acid <=> Sulfite. Methanesulfonic acid + Reduced FMN + Oxygen <=> FMN + Sulfite + H2O + Formaldehyde (R10206, EC 1.14.14.34, 1.14.14.5). Catalysed by FMN reductase: BN159_3949, BN159_8229; alkanesulfonate monooxygenase: BN159_8223, ssuD (BN159_8230).
  3,24-Dioxocholest-4-en-26-oyl-CoA <=> 3-Oxochol-4-en-24-oyl-CoA. 3,24-Dioxocholest-4-en-26-oyl-CoA + CoA <=> 3-Oxochol-4-en-24-oyl-CoA + Propanoyl-CoA (R13467, EC 2.3.1.16). Catalysed by acetyl-CoA acyltransferase: phaA, pcaF3, paaJ3, fadA3.
  3,22-Dioxochol-4-en-24-oyl-CoA <=> 3-Oxopregnene-20-carboxyl-CoA. 3,22-Dioxochol-4-en-24-oyl-CoA + CoA <=> 3-Oxopregnene-20-carboxyl-CoA + Acetyl-CoA (R13471, EC 2.3.1.16). Catalysed by acetyl-CoA acyltransferase: phaA, pcaF3, paaJ3, fadA3.
  3-Oxo-4,17-pregnadiene-20-carboxyl-CoA <=> 17-Hydroxy-3-oxo-4-pregnene-20-carboxyl-CoA. 3-Oxo-4,17-pregnadiene-20-carboxyl-CoA + H2O <=> 17-Hydroxy-3-oxo-4-pregnene-20-carboxyl-CoA (R13473, EC 4.2.1.-). Catalysed by 3-oxo-4,17-pregnadiene-20-carboxyl-CoA hydratase alpha subunit: BN159_4636; 3-oxo-4,17-pregnadiene-20-carboxyl-CoA hydratase beta subunit: BN159_4637.
  17-Hydroxy-3-oxo-4-pregnene-20-carboxyl-CoA <=> Androstenedione. 17-Hydroxy-3-oxo-4-pregnene-20-carboxyl-CoA <=> Androstenedione + Propanoyl-CoA (R13474, EC 4.1.3.-). Catalysed by 17-hydroxy-3-oxo-4-pregnene-20-carboxyl-CoA lyase: BN159_4638.
  3-[(3aS,4S,5R,7aS)-5-Hydroxy-7a-methyl-1-oxooctahydro-1H-inden-4-yl]-3-oxopropanoyl-CoA <=> (3aS,4S,5R,7aS)-5-Hydroxy-7a-methyl-1-oxooctahydro-1H-indene-4-carboxyl-CoA + Acetyl-CoA. 3-[(3aS,4S,5R,7aS)-5-Hydroxy-7a-methyl-1-oxooctahydro-1H-inden-4-yl]-3-oxopropanoyl-CoA + CoA <=> (3aS,4S,5R,7aS)-5-Hydroxy-7a-methyl-1-oxooctahydro-1H-indene-4-carboxyl-CoA + Acetyl-CoA (R13479, EC 2.3.1.16). Catalysed by acetyl-CoA acyltransferase: phaA, pcaF3, paaJ3, fadA3.
  9-Carboxy-6-methyl-3,7-dioxononanoyl-CoA <=> 7-Carboxy-4-methyl-5-oxoheptanoyl-CoA. 9-Carboxy-6-methyl-3,7-dioxononanoyl-CoA + CoA <=> 7-Carboxy-4-methyl-5-oxoheptanoyl-CoA + Acetyl-CoA (R13483, EC 2.3.1.16). Catalysed by acetyl-CoA acyltransferase: phaA, pcaF3, paaJ3, fadA3.

[Other genes on the map]
  fucU (BN159_1630): fuscose operon protein FucU [K02431; EC 5.1.3.29]
  fadE20 (BN159_6430): acyl-CoA dehydrogenase [K28230; EC 1.3.99.-]

[Modules complete in this genome]
  Ectoine biosynthesis, aspartate => ectoine (M00033)
  Pentose phosphate pathway (Pentose phosphate cycle) (M00004)
  Pentose phosphate pathway, oxidative phase, glucose-6P => ribulose-5P (M00006)
  Pentose phosphate pathway, non-oxidative phase, fructose-6P => ribose-5P (M00007)
  Assimilatory sulfate reduction, sulfate => H2S (M00176)
  Dissimilatory nitrate reduction, nitrate => ammonia (M00530)
  Phosphate acetyltransferase-acetate kinase pathway, acetyl-CoA => acetate (M00579)
  CAM (Crassulacean acid metabolism), dark (M00168)

[Related pathways]
  Glycolysis / Gluconeogenesis; Citrate cycle (TCA cycle); Pentose phosphate pathway; Fructose and mannose metabolism; Ascorbate and aldarate metabolism; Purine metabolism; Glycine, serine and threonine metabolism; Lysine biosynthesis; Lysine degradation; Tyrosine metabolism; Phenylalanine metabolism; Chlorocyclohexane and chlorobenzene degradation; Benzoate degradation; Fluorobenzoate degradation; Inositol phosphate metabolism; Pyruvate metabolism; Dioxin degradation; Xylene degradation; Toluene degradation; Chloroalkane and chloroalkene degradation; Naphthalene degradation; Aminobenzoate degradation; Glyoxylate and dicarboxylate metabolism; Styrene degradation; Methane metabolism; Carbon fixation by Calvin cycle; Other carbon fixation pathways; Vitamin B6 metabolism; Nicotinate and nicotinamide metabolism; Pinene, camphor and geraniol degradation; Nitrogen metabolism; Sulfur metabolism; Caprolactam degradation; Steroid degradation
